bin1 (pavan-kumar-s/community_modelling): formaldehyde assimilation I (serine pathway)
Organism: an organism or community that the file does not name
12 reactions and 14 genes.

1. (S)-malate:NAD+ oxidoreductase, EC 1.1.1.37
   NAD + L-Malate <=> H+ + NADH + Oxaloacetate  (cytosol)
   Genes: NODE_2_751200_750325
   KEGG R00342; MetaNetX MNXR101439

2. (S)-Malate:CoA ligase (ADP-forming), EC 6.2.1.9
   ATP + CoA + L-Malate => Phosphate + ADP + Malyl-CoA  (cytosol)
   Genes: NODE_3_506691_507557 and NODE_3_505525_506688
   KEGG R01256; MetaNetX MNXR106887

3. D-Glycerate:NAD+ 2-oxidoreductase, EC 1.1.1.81
   NAD + Glycerate <=> H+ + NADH + Hydroxypyruvate  (cytosol)
   Genes: NODE_11_26462_27433 or NODE_22_136707_135772 or NODE_8_69060_68092
   KEGG R01388; MetaNetX MNXR100325

4. D-Glycerate:NADP+ 2-oxidoreductase, EC 1.1.1.81
   NADP + Glycerate <=> H+ + NADPH + Hydroxypyruvate  (cytosol)
   Genes: NODE_11_26462_27433 or NODE_22_136707_135772 or NODE_8_69060_68092
   KEGG R01392; MetaNetX MNXR100336

5. 2,3-bisphospho-D-glycerate 2-phosphohydrolase, EC 5.4.2.11, 3.1.3.13
   H2O + DPG => Phosphate + 2 H+ + 3-Phosphoglycerate  (cytosol)
   Genes: NODE_12_5776_5069

6. 2-Phospho-D-glycerate 2,3-phosphomutase, EC 5.4.2.12
   2-Phospho-D-glycerate <=> 3-Phosphoglycerate  (cytosol)
   Genes: NODE_11_88425_89966 or NODE_12_5776_5069 or NODE_8_23679_22138
   KEGG R01518; MetaNetX MNXR102547

7. 3-Phospho-D-erythronate hydro-lyase, EC 4.2.1.11
   3-Phospho-D-erythronate <=> H2O + Phosphoenol-4-deoxy-3-tetrulosonate  (cytosol)
   Genes: NODE_2_188124_186829
   KEGG R04206; MetaNetX MNXR108733

8. ATP:(R)-glycerate 2-phosphotransferase, EC 2.7.1.165
   ATP + Glycerate => H+ + ADP + 2-Phospho-D-glycerate  (cytosol)
   Genes: NODE_2_660152_659010 or NODE_2_199184_198057
   KEGG R08572; MetaNetX MNXR100329

9. 2-phospho-D-glycerate hydro-lyase (phosphoenolpyruvate-forming), EC 4.2.1.11
   2-Phospho-D-glycerate <=> H2O + Phosphoenolpyruvate  (cytosol)
   Genes: NODE_2_188124_186829
   KEGG R00658; MetaNetX MNXR97932

10. phosphate:oxaloacetate carboxy-lyase (adding phosphate;phosphoenolpyruvate-forming), EC 4.1.1.31
   H2O + CO2 + Phosphoenolpyruvate => Phosphate + H+ + Oxaloacetate  (cytosol)
   Genes: NODE_35_12789_15437
   KEGG R00345; MetaNetX MNXR103096

11. 5,10-Methylenetetrahydrofolate:glycine hydroxymethyltransferase, EC 2.1.2.1
   H2O + Glycine + 5-10-Methylenetetrahydrofolate <=> L-Serine + Tetrahydrofolate  (cytosol)
   Genes: NODE_17_114962_113715
   KEGG R00945; MetaNetX MNXR100142

12. 5,10-methylenetetrahydromethanopterin:glycine hydroxymethyltransferase, EC 2.1.2.1
   L-Serine + H4MPT => H2O + Glycine + 5,10-Methylenetetrahydromethanopterin  (cytosol)
   Genes: NODE_17_114962_113715 Closed in the default model.

Genes: NODE_2_751200_750325, NODE_35_12789_15437, NODE_2_188124_186829, NODE_17_114962_113715, NODE_3_506691_507557, NODE_3_505525_506688, NODE_11_26462_27433, NODE_22_136707_135772, NODE_8_69060_68092, NODE_12_5776_5069, NODE_11_88425_89966, NODE_8_23679_22138, NODE_2_660152_659010, NODE_2_199184_198057